A KEGG organism pathway
Organism: Acinetobacter baumannii TCDC-AB0715 (Prokaryotes > Bacteria > other Gammaproteobacteria > Acinetobacter)
Projected from a reference pathway through KEGG orthologs, so not all of it need apply to this organism.

## Reactions
* D-Glucose 1-phosphate <=> D-Glucose 6-phosphate (R08639, EC 5.4.2.2). Catalysed by phosphomannomutase / phosphoglucomutase: ABTW07_0867.
* 1D-myo-Inositol 3-phosphate => myo-Inositol. 1D-myo-Inositol 3-phosphate + H2O <=> myo-Inositol + Orthophosphate (R01187, EC 3.1.3.25). Catalysed by myo-inositol-1(or 4)-monophosphatase: ABTW07_3518.

Name of this pathway: Streptomycin biosynthesis - Acinetobacter baumannii TCDC-AB0715
KEGG pathway abd00521
Class: Metabolism > Biosynthesis of other secondary metabolites

Streptomycin is an aminocyclitol-aminoglycoside antibiotic produced by Streptomyces griseus. Streptomycin consists of aminocyclitol (streptidine), 6-deoxyhexose (streptose), and N-methyl-L-glucosamine moieties, which are formed by independent biosynthetic pathways. All of the moieties are derived from D-glucose. The streptidine moiety is synthesized via myo-inositol, which is then oxidized at C-1 and transaminated to give scyllo-inosamine. After phosphorylation, the compound is transamidinated by arginine. The same procedure is repeated at the C-3 position. The streptose moiety is made from D-glucose via a dTDP-glucose pathway. The exact biosynthetic route for the N-methyl-L-glucosamine moiety is unknown, though the biosynthetic gene cluster have been proposed.
